One subsystem of AGORA2 Salmonella enterica subsp enterica serovar Enteritidis str CDC 2010K 1018, a genome-scale metabolic model of Salmonella enterica subsp enterica serovar Enteritidis str CDC 2010K 1018, version 2.01: 3 reactions and 1 gene.

reaction | equation | compartment | EC | gene rule | PMID
Myo-Inositol 1-Phosphatase | H2O + 1D-myo-inositol 1-phosphate(2-) -> myo-inositol + phosphate | cytosol | 3.1.3.25 | SEEE1018_RS43115 | -
Myo-Inositol 3-Phosphatase | H2O + 1D-myo-inositol 3-phosphate(2-) -> myo-inositol + phosphate | cytosol | 3.1.3.25 | SEEE1018_RS43115 | -
Myo-Inositol 4-Phosphatase | H2O + 1D-myo-inositol 4-phosphate(2-) -> myo-inositol + phosphate | cytosol | 3.1.3.25 | SEEE1018_RS43115 | -

Subsystem: Inositol phosphate metabolism